Model Exported from COBRA Toolbox (hongzhonglu/yeast_GEM_multi_omics_analysis): Complex alcohol metabolism
Organism: Saccharomyces cerevisiae S288C
12 reactions and 13 genes.

- (2R,3S)-3-isopropylmalate + S-adenosyl-L-methionine -> 3-hydroxy-2-isopropyl-4-methoxy-4-oxobutanoate + S-adenosyl-L-homocysteine in the cytoplasm. 3-isopropylmalate 3-methyltransferase, encoded by TMT1.
- 3-methyl-2-oxobutanoate + H+ -> carbon dioxide + isobutyraldehyde in the cytoplasm. 3-methyl-2-oxobutanoate decarboxylase, encoded by PDC6 or PDC1 or PDC5.
- H+ + isobutyraldehyde + NADH -> isobutanol + NAD in the cytoplasm. aldehyde dehydrogenase (isobutyl alcohol, NAD), encoded by ADH5 or SFA1 or ADH1.
- H+ + isobutyraldehyde + NADPH -> isobutanol + NADP(+) in the cytoplasm. aldehyde dehydrogenase (isobutyl alcohol, NADP), encoded by ADH7 or ADH6.
- (S)-3-methyl-2-oxopentanoate + H+ -> 2-methylbutanal + carbon dioxide in the cytoplasm. 3-methyl-2-oxopentanoate decarboxylase, encoded by THI3 or PDC6 or PDC1 or PDC5.
- 2-methylbutanal + H+ + NADH -> 2-methylbutanol + NAD in the cytoplasm. aldehyde dehydrogenase (2-methylbutanol, NAD), encoded by ADH5 or SFA1 or ADH1.
- 2-methylbutanal + H+ + NADPH -> 2-methylbutanol + NADP(+) in the cytoplasm. aldehyde dehydrogenase (2-methylbutanol, NADP), encoded by ADH7 or YPR1 or ADH6.
- 2-methylbutanal + H+ + NADH -> 2-methylbutanol + NAD in the cytoplasm. aldehyde dehydrogenase (2-methylbutanol, NAD), encoded by ADH4 or ADH3.
- 3-methylbutanal + H+ + NADH -> isoamylol + NAD in the cytoplasm. aldehyde dehydrogenase (isoamyl alcohol, NAD), encoded by ADH5 or SFA1 or ADH1. MetaNetX ID curated (PR #220)
- 3-methylbutanal + H+ + NADH -> isoamylol + NAD in the cytoplasm. aldehyde dehydrogenase (isoamyl alcohol, NAD), encoded by ADH4 or ADH3. MetaNetX ID curated (PR #220)
- 3-methylbutanal + H+ + NADPH -> isoamylol + NADP(+) in the cytoplasm. aldehyde dehydrogenase (isoamyl alcohol, NADP), encoded by ADH7 or ADH6. MetaNetX ID curated (PR #220)
- H+ + isobutyraldehyde + NADH -> isobutanol + NAD in the cytoplasm. aldehyde dehydrogenase (isobutyl alcohol, NAD), encoded by ADH4 or ADH3.

Genes: TMT1, PDC6, PDC1, PDC5, THI3, ADH5, SFA1, ADH1, ADH4, ADH3, ADH7, YPR1, ADH6